# Biosynthesis of secondary metabolites - Agrobacterium fabrum (part 2 of 3)
KEGG pathway atu01110
Organism: Agrobacterium fabrum (Prokaryotes > Bacteria > Alphaproteobacteria > Agrobacterium)
Derived from the reference map by orthology, which does not show that the pathway is active here.

## Ubiquinone biosynthesis, O2-independent, prokaryotes, chorismate (+ polyprenyl-PP) => ubiquinol (module M00989, partly present)
Step 8: 5-Methoxy-2-methyl-3-(all-trans-polyprenyl)benzene-1,4-diol <=> 3-Demethylubiquinol. 5-Methoxy-2-methyl-3-(all-trans-polyprenyl)benzene-1,4-diol + Prephenate + Acceptor <=> 3-Demethylubiquinol + Phenylpyruvate + CO2 + Reduced acceptor (R13441, EC 1.97.1.15). Catalysed by 2-(all-trans-polyprenyl)phenol 6-hydroxylase (prephenate) UbiU: Atu4397; 2-(all-trans-polyprenyl)phenol 6-hydroxylase (prephenate) UbiV: Atu4398.
Step 9: 3-Demethylubiquinol <=> Ubiquinol. S-Adenosyl-L-methionine + 3-Demethylubiquinol <=> S-Adenosyl-L-homocysteine + Ubiquinol (R12657, EC 2.1.1.64). Catalysed by 2-polyprenyl-6-hydroxyphenyl methylase / 3-demethylubiquinone-9 3-methyltransferase: ubiG.

## Ornithine-ammonia cycle (module M00978, partly present)
Step 1: Ammonia <=> L-Glutamine. ATP + L-Glutamate + Ammonia <=> ADP + Orthophosphate + L-Glutamine (R00253, EC 6.3.1.2). Catalysed by glutamine synthetase: glnA (Atu0193), glnA (Atu0602), glnA (Atu1770), glnA (Atu2142), glnA (Atu2416), glnA (Atu4230).
Step 2: L-Glutamine <=> Carbamoyl phosphate. 2 ATP + L-Glutamine + HCO3- + H2O <=> 2 ADP + Orthophosphate + L-Glutamate + Carbamoyl phosphate (R00575, EC 6.3.5.5). Catalysed by carbamoyl-phosphate synthase large subunit: carB (Atu2178); carbamoyl-phosphate synthase small subunit: carA (Atu2170).
Step 3: Carbamoyl phosphate <=> L-Citrulline. Carbamoyl phosphate + L-Ornithine <=> Orthophosphate + L-Citrulline (R01398, EC 2.1.3.3). Catalysed by ornithine carbamoyltransferase: argF (Atu0429).
Step 4: L-Citrulline <=> N-(L-Arginino)succinate. ATP + L-Citrulline + L-Aspartate <=> AMP + Diphosphate + N-(L-Arginino)succinate (R01954, EC 6.3.4.5). Catalysed by argininosuccinate synthase: argG (Atu2667).
Step 5: N-(L-Arginino)succinate <=> L-Arginine. N-(L-Arginino)succinate <=> Fumarate + L-Arginine (R01086, EC 4.3.2.1). Catalysed by argininosuccinate lyase: argH (Atu3599), argH (Atu4651).
Step 6: L-Arginine <=> CO2 + Ammonia. Reaction R13308. No gene is listed for this step.

## Pantothenate biosynthesis, valine/L-aspartate => pantothenate (module M00119, partly present)
Step 1: L-Valine <=> 3-Methyl-2-oxobutanoic acid. Reaction R01214 (ilvE), as in step 5 of module M00019.
Step 2: 3-Methyl-2-oxobutanoic acid <=> 2-Dehydropantoate. 5,10-Methylenetetrahydrofolate + 3-Methyl-2-oxobutanoic acid + H2O <=> Tetrahydrofolate + 2-Dehydropantoate (R01226, EC 2.1.2.11). Catalysed by 3-methyl-2-oxobutanoate hydroxymethyltransferase: panB (Atu3483).
Step 3: 2-Dehydropantoate <=> (R)-Pantoate. Reaction R02472. No gene is listed for this step.
Step 4: New starting compound: L-Aspartate <=> beta-Alanine. L-Aspartate <=> beta-Alanine + CO2 (R00489, EC 4.1.1.11). Catalysed by aspartate 1-decarboxylase: panD (Atu3667).
Step 5: (R)-Pantoate + beta-Alanine <=> Pantothenate. ATP + (R)-Pantoate + beta-Alanine <=> AMP + Diphosphate + Pantothenate (R02473, EC 6.3.2.1). Catalysed by pantoate--beta-alanine ligase: panC (Atu3482).

## Phenylalanine biosynthesis, chorismate => phenylpyruvate => phenylalanine (module M00024, partly present)
Step 1: Chorismate <=> Prephenate (R01715, EC 5.4.99.5). Catalysed by chorismate mutase: tyrA (Atu2698).
Step 2: Prephenate <=> Phenylpyruvate. Prephenate <=> Phenylpyruvate + H2O + CO2 (R01373, EC 4.2.1.51). Catalysed by prephenate dehydratase: pheA (Atu0099).
Step 3: Phenylpyruvate <=> L-Phenylalanine. L-Phenylalanine + 2-Oxoglutarate <=> Phenylpyruvate + L-Glutamate (R00694, EC 2.6.1.1, 2.6.1.9). Catalysed by aspartate aminotransferase: aatA (Atu2196), aatA (Atu4278); histidinol-phosphate aminotransferase: hisC.

## Trehalose biosynthesis, D-glucose-1P => trehalose (module M00565, partly present)
Step 1: D-Glucose 1-phosphate <=> ADP-glucose. ATP + D-Glucose 1-phosphate <=> Diphosphate + ADP-glucose (R00948, EC 2.7.7.27). Catalysed by glucose-1-phosphate adenylyltransferase: glgC (Atu4076).
Step 2: ADP-glucose <=> Amylose. ADP-glucose + Amylose <=> ADP + Amylose (R02421, EC 2.4.1.21). Catalysed by starch synthase: glgA (Atu4075), glgA (Atu5285).
Step 3: Amylose <=> Starch (R02110, EC 2.4.1.18). Catalysed by 1,4-alpha-glucan branching enzyme: glgB (Atu4077), Atu5284.
Step 4: Starch <=> Maltodextrin. Reaction R11261. No gene is listed for this step.
Step 5: Maltodextrin <=> 1-alpha-D-[(1->4)-alpha-D-Glucosyl](n-1)-alpha-D-glucopyranoside. Reaction R01824. No gene is listed for this step.
Step 6: 1-alpha-D-[(1->4)-alpha-D-Glucosyl](n-1)-alpha-D-glucopyranoside <=> alpha,alpha-Trehalose. Reaction R11256. No gene is listed for this step.

## C10-C20 isoprenoid biosynthesis, bacteria (module M00364, partly present)
Step 1: Dimethylallyl diphosphate + Isopentenyl diphosphate <=> Geranyl diphosphate. Dimethylallyl diphosphate + Isopentenyl diphosphate <=> Diphosphate + Geranyl diphosphate (R01658, EC 2.5.1.1). Catalysed by farnesyl diphosphate synthase: ispA (Atu2721).
Step 2: Geranyl diphosphate + Isopentenyl diphosphate <=> trans,trans-Farnesyl diphosphate. Geranyl diphosphate + Isopentenyl diphosphate <=> Diphosphate + trans,trans-Farnesyl diphosphate (R02003, EC 2.5.1.10). Catalysed by farnesyl diphosphate synthase: ispA.
Step 3: trans,trans-Farnesyl diphosphate + Isopentenyl diphosphate <=> Geranylgeranyl diphosphate. Reaction R02061. No gene is listed for this step.

## Further reactions
3-Oxo-OPC8-CoA <=> OPC6-CoA. OPC6-CoA + Acetyl-CoA <=> CoA + 3-Oxo-OPC8-CoA (R07891, EC 2.3.1.16). Catalysed by acetyl-CoA acyltransferase: pcaF (Atu4549).
3-Oxo-OPC6-CoA <=> OPC4-CoA. OPC4-CoA + Acetyl-CoA <=> CoA + 3-Oxo-OPC6-CoA (R07895, EC 2.3.1.16). Catalysed by acetyl-CoA acyltransferase: pcaF.
3-Oxo-OPC4-CoA <=> (+)-7-Isojasmonic acid CoA. (+)-7-Isojasmonic acid CoA + Acetyl-CoA <=> CoA + 3-Oxo-OPC4-CoA (R07899, EC 2.3.1.16). Catalysed by acetyl-CoA acyltransferase: pcaF.
Geranylgeranyl diphosphate <=> Prephytoene diphosphate. 2 Geranylgeranyl diphosphate <=> Diphosphate + Prephytoene diphosphate (R02065, EC 2.5.1.32). Catalysed by 15-cis-phytoene synthase: crtB (Atu1560).
Prephytoene diphosphate <=> 15-cis-Phytoene. Prephytoene diphosphate <=> Diphosphate + 15-cis-Phytoene (R04218, EC 2.5.1.32). Catalysed by 15-cis-phytoene synthase: crtB.
Acetyl-CoA <=> Acetoacetyl-CoA. 2 Acetyl-CoA <=> CoA + Acetoacetyl-CoA (R00238, EC 2.3.1.16, 2.3.1.9). Catalysed by acetyl-CoA C-acetyltransferase: Atu0502, phbA (Atu2769), Atu3475, acaB (Atu4823); acetyl-CoA acyltransferase: pcaF.
trans-Anhydromevalonate 5-phosphate <=> Isopentenyl phosphate. trans-Anhydromevalonate 5-phosphate <=> Isopentenyl phosphate + CO2 (R12895, EC 4.1.1.126). Catalysed by flavin prenyltransferase: Atu4393.
(5S,6S)-6-Amino-5-hydroxycyclohexa-1,3-diene-1-carboxylate <=> (1R,6S)-6-Amino-5-oxocyclohex-2-ene-1-carboxylate (R09707, EC 5.3.3.17). Catalysed by trans-2,3-dihydro-3-hydroxyanthranilate isomerase: Atu1346.
2-Phosphoglycolate <=> Glycolate. 2-Phosphoglycolate + H2O <=> Glycolate + Orthophosphate (R01334, EC 3.1.3.18). Catalysed by phosphoglycolate phosphatase: Atu0696, Atu1472, gph (Atu1614).
Glycolate + Oxygen <=> Glyoxylate + Hydrogen peroxide (R00475, EC 1.1.3.15). Catalysed by glycolate dehydrogenase FAD-linked subunit: glcD (Atu0665); glycolate dehydrogenase FAD-binding subunit: glcE (Atu0666); glycolate dehydrogenase iron-sulfur subunit: glcF (Atu0667).
Hydrogen peroxide <=> Oxygen. 2 Hydrogen peroxide <=> Oxygen + 2 H2O (R00009, EC 1.11.1.6). Catalysed by catalase: catE (Atu5491).
Glycine <=> L-Serine. 5,10-Methylenetetrahydrofolate + Glycine + H2O <=> Tetrahydrofolate + L-Serine (R00945, EC 2.1.2.1). Catalysed by glycine hydroxymethyltransferase: glyA (Atu1165), glyA (Atu4314).
Hydroxypyruvate <=> D-Glycerate. D-Glycerate + NAD+ <=> Hydroxypyruvate + NADH + H+ (R01388, EC 1.1.1.26, 1.1.1.29, 1.1.1.81). Catalysed by glyoxylate reductase: Atu0077; glycerate dehydrogenase: Atu5333; glyoxylate/hydroxypyruvate reductase: Atu3399, Atu4048, Atu5222.
Hydroxypyruvate <=> D-Glycerate. D-Glycerate + NADP+ <=> Hydroxypyruvate + NADPH + H+ (R01392, EC 1.1.1.79, 1.1.1.81). Catalysed by glyoxylate/hydroxypyruvate reductase: Atu3399, Atu4048, Atu5222.
Glycine <=> Ammonia. Glycine + Tetrahydrofolate + NAD+ <=> 5,10-Methylenetetrahydrofolate + Ammonia + CO2 + NADH + H+ (R01221, EC 1.4.1.27). Catalysed by glycine cleavage system P protein (glycine dehydrogenase): gcvP (Atu1462); dihydrolipoyl dehydrogenase: lpdA (Atu1434), lpdA (Atu2632); glycine cleavage system T protein (aminomethyltransferase): gcvT (Atu1464); glycine cleavage system H protein: gcvH (Atu1463).
Demethylmenaquinol <=> Menaquinol. Demethylmenaquinol + S-Adenosyl-L-methionine <=> Menaquinol + S-Adenosyl-L-homocysteine (R09736, EC 2.1.1.163). Catalysed by demethylmenaquinone methyltransferase / 2-methoxy-6-polyprenyl-1,4-benzoquinol methylase: ubiE.
2-Polyprenyl-6-methoxyphenol <=> 2-Methoxy-6-all-trans-polyprenyl-1,4-benzoquinol. 2-Polyprenyl-6-methoxyphenol + Oxygen <=> 2-Methoxy-6-all-trans-polyprenyl-1,4-benzoquinol + H2O (R12658, EC 1.14.13.-). Catalysed by 2-octaprenyl-6-methoxyphenol hydroxylase: ubiH (Atu1794), Atu2755.
D-Fructose 6-phosphate <=> D-Mannose 6-phosphate. D-Mannose 6-phosphate <=> D-Fructose 6-phosphate (R00772, EC 5.3.1.8). Catalysed by mannose-1-phosphate guanylyltransferase / mannose-6-phosphate isomerase: manC (Atu3353); mannose-6-phosphate isomerase: Atu3311.
D-Mannose 6-phosphate <=> D-Mannose 1-phosphate (R01818, EC 5.4.2.8). Catalysed by phosphomannomutase: noeK (Atu2379).
D-Mannose 1-phosphate <=> GDP-mannose. GTP + D-Mannose 1-phosphate <=> Diphosphate + GDP-mannose (R00885, EC 2.7.7.13). Catalysed by mannose-1-phosphate guanylyltransferase: manC.
L-Galactose <=> L-Galactono-1,4-lactone. L-Galactose + NAD+ <=> L-Galactono-1,4-lactone + NADH + H+ (R07675, EC 1.1.1.122). Catalysed by D-threo-aldose 1-dehydrogenase: Atu2816, Atu3528.
Glycine <=> 5-Aminolevulinate. Succinyl-CoA + Glycine <=> 5-Aminolevulinate + CoA + CO2 (R00830, EC 2.3.1.37). Catalysed by 5-aminolevulinate synthase: hemA (Atu2613).
Anthraniloyl-CoA <=> 2-Methylquinolin-4-ol. Anthraniloyl-CoA + 2 Malonyl-CoA <=> 2-Methylquinolin-4-ol + 3 CO2 + 3 CoA (R12049, EC 2.3.1.-). Catalysed by acyl carrier protein: acpP (Atu1096).
Indoleglycerol phosphate <=> Indole. Indoleglycerol phosphate <=> Indole + D-Glyceraldehyde 3-phosphate (R02340, EC 4.2.1.20). Catalysed by tryptophan synthase alpha chain: trpA; tryptophan synthase beta chain: trpB.
L-Methionine <=> S-Adenosyl-L-methionine. Orthophosphate + Diphosphate + S-Adenosyl-L-methionine <=> ATP + L-Methionine + H2O (R00177, EC 2.5.1.6). Catalysed by S-adenosylmethionine synthetase: metK (Atu0362).
L-4-Hydroxyphenylglycine + L-Arginine + L-Serine <=> Nocardicin G. 5 ATP + 3 L-4-Hydroxyphenylglycine + L-Arginine + L-Serine + H2O <=> 5 AMP + 5 Diphosphate + Nocardicin G + L-4-Hydroxyphenylglycyl-L-arginine (R10880). Catalysed by MbtH protein: Atu3678.
L-Arogenate <=> L-Tyrosine. L-Arogenate + NAD+ <=> L-Tyrosine + CO2 + NADH + H+ (R00732, EC 1.3.1.43). Catalysed by cyclohexadieny/prephenate dehydrogenase: tyrC (Atu3611).
L-Arogenate <=> L-Phenylalanine. L-Arogenate <=> L-Phenylalanine + H2O + CO2 (R00691, EC 4.2.1.51). Catalysed by prephenate dehydratase: pheA.
3-Dehydroshikimate <=> 3,4-Dihydroxybenzoate. 3-Dehydroshikimate <=> 3,4-Dihydroxybenzoate + H2O (R01627, EC 4.2.1.118). Catalysed by 3-dehydroshikimate dehydratase: Atu4529.
L-Glutamate + L-Cysteine => gamma-L-Glutamyl-L-cysteine. ATP + L-Glutamate + L-Cysteine <=> ADP + Orthophosphate + gamma-L-Glutamyl-L-cysteine (R00894, EC 6.3.2.2). Catalysed by glutamate---cysteine ligase: gsh1 (Atu0656).
trans,trans-Farnesyl diphosphate <=> di-trans,poly-cis-Undecaprenyl diphosphate. trans,trans-Farnesyl diphosphate + 8 Isopentenyl diphosphate <=> di-trans,poly-cis-Undecaprenyl diphosphate + 8 Diphosphate (R06447, EC 2.5.1.31). Catalysed by undecaprenyl diphosphate synthase: uppS (Atu1378).
trans,trans-Farnesyl diphosphate <=> all-trans-Octaprenyl diphosphate. trans,trans-Farnesyl diphosphate + 5 Isopentenyl diphosphate <=> all-trans-Octaprenyl diphosphate + 5 Diphosphate (R09248, EC 2.5.1.90). Catalysed by octaprenyl-diphosphate synthase: ispB (Atu0634).
Acyl-carrier protein + Malonyl-CoA <=> Malonyl-[acyl-carrier protein]. Malonyl-CoA + Acyl-carrier protein <=> CoA + Malonyl-[acyl-carrier protein] (R01626, EC 2.3.1.39). Catalysed by [acyl-carrier-protein] S-malonyltransferase: fabD (Atu1094).
Acetyl-CoA <=> Malonyl-CoA. ATP + Acetyl-CoA + HCO3- <=> ADP + Orthophosphate + Malonyl-CoA (R00742, EC 6.4.1.2). Catalysed by acetyl-CoA carboxylase, biotin carboxylase subunit: accC (Atu1330), accC (Atu4273); acetyl-CoA carboxylase carboxyl transferase subunit alpha: accA (Atu3630); acetyl-CoA carboxylase carboxyl transferase subunit beta: accD (Atu0020); acetyl-CoA carboxylase biotin carboxyl carrier protein: accB (Atu1331), accB (Atu4272); acetyl-CoA/propionyl-CoA/long-chain acyl-CoA carboxylase, biotin carboxylase, biotin carboxyl carrier protein: Atu3913.
Acetaldehyde <=> Acetate. Acetaldehyde + NAD+ + H2O <=> Acetate + NADH + H+ (R00710, EC 1.2.1.3). Catalysed by aldehyde dehydrogenase (NAD+): Atu3401, Atu3950, Atu4153, Atu4849.
Acetate <=> Acetyl-CoA. ATP + Acetate + CoA <=> AMP + Diphosphate + Acetyl-CoA (R00235, EC 6.2.1.1). Catalysed by acetyl-CoA synthetase: acs (Atu2745).
Propanoyl-CoA + Acetyl-CoA <=> 2-Methylacetoacetyl-CoA. Propanoyl-CoA + Acetyl-CoA <=> CoA + 2-Methylacetoacetyl-CoA (R00927, EC 2.3.1.16). Catalysed by acetyl-CoA acyltransferase: pcaF.
cis-beta-D-Glucosyl-2-hydroxycinnamate <=> cis-2-Hydroxycinnamate. cis-beta-D-Glucosyl-2-hydroxycinnamate + H2O <=> cis-2-Hydroxycinnamate + D-Glucose (R04998, EC 3.2.1.21). Catalysed by beta-glucosidase: bgl (Atu4485).
Acetaldehyde <=> Acetate. Acetaldehyde + NADP+ + H2O <=> Acetate + NADPH + H+ (R00711, EC 1.2.1.-). Catalysed by aldehyde dehydrogenase: aldA (Atu2224).
Malonyl-CoA <=> Dodecanoyl-[acyl-carrier protein]. Malonyl-CoA + Acetyl-CoA <=> Dodecanoyl-[acyl-carrier protein] (R11671). Catalysed by 3-oxoacyl-[acyl-carrier protein] reductase: Atu0990, fabG (Atu1095), Atu3026, fabG (Atu3531), Atu4877, fabG (Atu5122), fabG (Atu5250); enoyl-[acyl-carrier protein] reductase I: fabI (Atu0149), fabI (Atu0757); [acyl-carrier-protein] S-malonyltransferase: fabD.
L-Aspartate <=> Oxaloacetate. L-Aspartate + 2-Oxoglutarate <=> Oxaloacetate + L-Glutamate (R00355, EC 2.6.1.1). Catalysed by aspartate aminotransferase: aatA.
Oxaloacetate <=> Phosphoenolpyruvate. ATP + Oxaloacetate <=> ADP + Phosphoenolpyruvate + CO2 (R00341, EC 4.1.1.49). Catalysed by phosphoenolpyruvate carboxykinase (ATP): pckA (Atu0035).
Pyruvate <=> Phosphoenolpyruvate. ATP + Pyruvate <=> ADP + Phosphoenolpyruvate (R00200, EC 2.7.1.40). Catalysed by pyruvate kinase: pykA (Atu3762).
Pyruvate <=> Acetyl-CoA. Pyruvate + CoA + NAD+ <=> Acetyl-CoA + CO2 + NADH + H+ (R00209, EC 1.2.1.104). Catalysed by pyruvate dehydrogenase E1 component subunit alpha: pdhA (Atu1429); pyruvate dehydrogenase E1 component subunit beta: pdhB (Atu1430); dihydrolipoyl dehydrogenase: lpdA; pyruvate dehydrogenase E2 component (dihydrolipoyllysine-residue acetyltransferase): aceF (Atu1432).
4-Coumarate <=> 4-Hydroxystyrene. 4-Coumarate <=> 4-Hydroxystyrene + CO2 (R02952, EC 4.1.1.102). Catalysed by flavin prenyltransferase: Atu4393.
Sinapyl alcohol <=> Syringyl lignin (R03919, EC 1.11.1.21). Catalysed by catalase-peroxidase: katA (Atu4642).
L-Tyrosine <=> 3-(4-Hydroxyphenyl)pyruvate. L-Tyrosine + 2-Oxoglutarate <=> 3-(4-Hydroxyphenyl)pyruvate + L-Glutamate (R00734, EC 2.6.1.1, 2.6.1.9). Catalysed by aspartate aminotransferase: aatA; histidinol-phosphate aminotransferase: hisC.
Coniferyl alcohol <=> Guaiacyl lignin (R02596, EC 1.11.1.21). Catalysed by catalase-peroxidase: katA.
4-Coumaryl alcohol <=> p-Hydroxyphenyl lignin (R04007, EC 1.11.1.21). Catalysed by catalase-peroxidase: katA.
Dimethylallyl diphosphate <=> tRNA containing 6-isopentenyladenosine. Dimethylallyl diphosphate + tRNA adenine <=> Diphosphate + tRNA containing 6-isopentenyladenosine (R01122, EC 2.5.1.75). Catalysed by tRNA dimethylallyltransferase: miaA (Atu2039).
Dimethylallyl diphosphate <=> 1-Hydroxy-2-methyl-2-butenyl 4-diphosphate. Dimethylallyl diphosphate + 2 Oxidized ferredoxin + H2O <=> 1-Hydroxy-2-methyl-2-butenyl 4-diphosphate + 2 Reduced ferredoxin + 2 H+ (R08210, EC 1.17.7.4). Catalysed by 4-hydroxy-3-methylbut-2-en-1-yl diphosphate reductase: lytB.
Menaquinone <=> Menaquinol. Menaquinone + H+ + NADH <=> Menaquinol + NAD+ (R02964, EC 1.6.5.2). Catalysed by NAD(P)H dehydrogenase (quinone): wrbA (Atu1728).
2,3-Dihydroxybenzoate <=> Enterochelin. 6 ATP + 3 2,3-Dihydroxybenzoate + 3 L-Serine <=> Enterochelin + 6 AMP + 6 Diphosphate (R07644, EC 6.3.2.14). Catalysed by enterobactin synthetase component D / holo-[acyl-carrier protein] synthase: Atu4416.
Phylloquinol <=> Phylloquinone. Phylloquinone + NADH + H+ <=> Phylloquinol + NAD+ (R03816, EC 1.6.5.2). Catalysed by NAD(P)H dehydrogenase (quinone): wrbA.
Diacetyl <=> (S)-Acetoin. Diacetyl + NADH + H+ <=> (S)-Acetoin + NAD+ (R09078, EC 1.1.1.304). Catalysed by meso-butanediol dehydrogenase / (S,S)-butanediol dehydrogenase / diacetyl reductase: Atu1905.
2-Oxoglutarate <=> Succinyl-CoA. 2-Oxoglutarate + CoA + NAD+ <=> Succinyl-CoA + CO2 + NADH + H+ (R08549, EC 1.2.1.105). Catalysed by 2-oxoglutarate dehydrogenase E1 component: sucA (Atu2636); dihydrolipoyl dehydrogenase: lpdA; 2-oxoglutarate dehydrogenase E2 component (dihydrolipoamide succinyltransferase): sucB (Atu2635).
L-Glutamate <=> 2-Oxoglutarate. 2 L-Glutamate + NADP+ <=> L-Glutamine + 2-Oxoglutarate + NADPH + H+ (R00114, EC 1.4.1.13). Catalysed by glutamate synthase (NADPH) large chain: gltB (Atu0145), gltB (Atu3784); glutamate synthase (NADPH) small chain: gltD (Atu3783).
L-Glutamate <=> L-Glutamyl 5-phosphate. ATP + L-Glutamate <=> ADP + L-Glutamyl 5-phosphate (R00239, EC 2.7.2.11). Catalysed by glutamate 5-kinase: proB (Atu2780).
L-Glutamate <=> N-Acetyl-L-glutamate. Acetyl-CoA + L-Glutamate <=> CoA + N-Acetyl-L-glutamate (R00259, EC 2.3.1.1). Catalysed by glutamate N-acetyltransferase / amino-acid N-acetyltransferase: argJ (Atu3518).
N-Acetyl-L-glutamate <=> N-Acetyl-L-glutamate 5-phosphate. ATP + N-Acetyl-L-glutamate <=> ADP + N-Acetyl-L-glutamate 5-phosphate (R02649, EC 2.7.2.8). Catalysed by acetylglutamate kinase: argB (Atu0380).
Uroporphyrinogen I <=> Coproporphyrinogen I. Uroporphyrinogen I <=> Coproporphyrinogen I + 4 CO2 (R04972, EC 4.1.1.37). Catalysed by uroporphyrinogen decarboxylase: hemE.
Heme <=> Heme O. Heme + H2O + trans,trans-Farnesyl diphosphate <=> Heme O + Diphosphate (R07411, EC 2.5.1.141). Catalysed by heme o synthase: ctaB (Atu0769).
Heme O <=> Heme A. Heme O + H2O + 2 Acceptor <=> Heme A + 2 Reduced acceptor (R07412, EC 1.17.99.9). Catalysed by heme a synthase: cox15 (Atu1242).
Heme <=> Biliverdin-IX-delta. Heme + 3 Reduced acceptor + 3 Oxygen <=> Biliverdin-IX-delta + CO + Fe2+ + 3 Acceptor + 3 H2O (R11816, EC 1.14.99.58). Catalysed by heme oxygenase (biliverdin-IX-beta and delta-forming): hemO (Atu2502); heme oxygenase (biliverdin-IX-beta and delta-forming): Atu2129.
3-Phospho-D-glycerate <=> 3-Phospho-D-glyceroyl phosphate. ATP + 3-Phospho-D-glycerate <=> ADP + 3-Phospho-D-glyceroyl phosphate (R01512, EC 2.7.2.3). Catalysed by phosphoglycerate kinase: pgk (Atu3739).
3-Phospho-D-glycerate <=> 3-Phosphonooxypyruvate. 3-Phospho-D-glycerate + NAD+ <=> 3-Phosphonooxypyruvate + NADH + H+ (R01513, EC 1.1.1.95). Catalysed by D-3-phosphoglycerate dehydrogenase / 2-oxoglutarate reductase: serA (Atu3706), Atu5399.
L-Serine <=> Pyruvate. L-Serine <=> Pyruvate + Ammonia (R00220, EC 4.3.1.17, 4.3.1.19). Catalysed by L-serine dehydratase: sdaA (Atu1759); threonine dehydratase: ilvA (Atu1205), ilvA (Atu2735), tdcB (Atu4759).
L-Serine <=> O-Phospho-L-serine. O-Phospho-L-serine + H2O <=> L-Serine + Orthophosphate (R00582, EC 3.1.3.3). Catalysed by phosphoserine phosphatase: serB (Atu2040).
O-Phospho-L-serine <=> 3-Phosphonooxypyruvate. O-Phospho-L-serine + 2-Oxoglutarate <=> 3-Phosphonooxypyruvate + L-Glutamate (R04173, EC 2.6.1.52). Catalysed by phosphoserine aminotransferase: serC (Atu3707).
L-Cystathionine <=> L-Homocysteine. L-Cystathionine + H2O <=> L-Homocysteine + Ammonia + Pyruvate (R01286, EC 4.4.1.13). Catalysed by cysteine-S-conjugate beta-lyase: metC (Atu1575).
L-Homocysteine <=> L-Methionine. 5-Methyltetrahydrofolate + L-Homocysteine <=> Tetrahydrofolate + L-Methionine (R00946, EC 2.1.1.13). Catalysed by 5-methyltetrahydrofolate--homocysteine methyltransferase: metH (Atu2155).
2-(2'-Methylthio)ethylmalic acid <=> 3-(2'-Methylthio)ethylmalic acid (R08620, EC 4.2.1.170). Catalysed by 3-isopropylmalate/(R)-2-methylmalate dehydratase large subunit: leuC.
2-Oxo-5-methylthiopentanoic acid <=> Homomethionine. 2-Oxo-5-methylthiopentanoic acid + L-Amino acid <=> Homomethionine + 2-Oxo acid (R08622, EC 2.6.1.-). Catalysed by branched-chain amino acid aminotransferase: ilvE.
L-Homocysteine <=> L-Methionine. 5-Methyltetrahydropteroyltri-L-glutamate + L-Homocysteine <=> Tetrahydropteroyltri-L-glutamate + L-Methionine (R04405, EC 2.1.1.14). Catalysed by 5-methyltetrahydropteroyltriglutamate--homocysteine methyltransferase: metE (Atu3823).
D-Glycerate <=> 2-Phospho-D-glycerate. D-Glycerate + ATP <=> 2-Phospho-D-glycerate + ADP (R08572, EC 2.7.1.165). Catalysed by glycerate 2-kinase: Atu3232, Atu5334.
2-Phospho-D-glycerate <=> Phosphoenolpyruvate. 2-Phospho-D-glycerate <=> Phosphoenolpyruvate + H2O (R00658, EC 4.2.1.11). Catalysed by enolase 1/2/3: eno (Atu1426).
2-Phospho-D-glycerate <=> 3-Phospho-D-glycerate (R01518, EC 5.4.2.12). Catalysed by 2,3-bisphosphoglycerate-independent phosphoglycerate mutase: pgm (Atu3469).
Ammonia <=> L-Glutamine. L-Glutamine + H2O <=> L-Glutamate + Ammonia (R00256, EC 3.5.1.2, 6.3.5.5). Catalysed by glutaminase: glsA (Atu1859); carbamoyl-phosphate synthase large subunit: carB; carbamoyl-phosphate synthase small subunit: carA; phosphoribosylformylglycinamidine synthase subunit PurQ / glutaminase: purQ (Atu1845).
L-Proline <=> (S)-1-Pyrroline-5-carboxylate. L-Proline + NAD+ <=> (S)-1-Pyrroline-5-carboxylate + NADH + H+ (R01248, EC 1.5.1.2). Catalysed by pyrroline-5-carboxylate reductase: proC (Atu2209).
L-Proline <=> (S)-1-Pyrroline-5-carboxylate. L-Proline + NADP+ <=> (S)-1-Pyrroline-5-carboxylate + NADPH + H+ (R01251, EC 1.5.1.2). Catalysed by pyrroline-5-carboxylate reductase: proC.
L-Proline <=> (S)-1-Pyrroline-5-carboxylate. L-Proline + Quinone <=> (S)-1-Pyrroline-5-carboxylate + Hydroquinone (R01253, EC 1.5.5.2). Catalysed by RHH-type transcriptional regulator, proline utilization regulon repressor / proline dehydrogenase / delta 1-pyrroline-5-carboxylate dehydrogenase: putA (Atu4157).
ATP + Glycerol <=> ADP + sn-Glycerol 3-phosphate (R00847, EC 2.7.1.30). Catalysed by glycerol kinase: glpK (Atu1903), glpK (Atu3890).
ATP + Glycerone <=> ADP + Glycerone phosphate (R01011, EC 2.7.1.29). Catalysed by triose/dihydroxyacetone kinase / FAD-AMP lyase (cyclizing): dhbK (Atu3543).
Links D-Glyceraldehyde and D-Glycerate. D-Glyceraldehyde + NAD+ + H2O <=> D-Glycerate + NADH + H+ (R01752, EC 1.2.1.3). Catalysed by aldehyde dehydrogenase (NAD+): Atu3401, Atu3950, Atu4153, Atu4849.
CDP-diacylglycerol <=> Phosphatidylserine. CDP-diacylglycerol + L-Serine <=> CMP + Phosphatidylserine (R01800, EC 2.7.8.8). Catalysed by CDP-diacylglycerol---serine O-phosphatidyltransferase: pssA (Atu1062).
Phosphatidylserine <=> Phosphatidylethanolamine. Phosphatidylserine <=> Phosphatidylethanolamine + CO2 (R02055, EC 4.1.1.65). Catalysed by phosphatidylserine decarboxylase: psd (Atu1063).
Phosphatidate <=> CDP-diacylglycerol. CTP + Phosphatidate <=> Diphosphate + CDP-diacylglycerol (R01799, EC 2.7.7.41). Catalysed by phosphatidate cytidylyltransferase: cdsA (Atu1379).
CDP-diacylglycerol <=> Phosphatidylcholine. CDP-diacylglycerol + Choline <=> CMP + Phosphatidylcholine (R05794, EC 2.7.8.24). Catalysed by phosphatidylcholine synthase: pcs (Atu1793).
Phosphatidate <=> 1-Acyl-sn-glycerol 3-phosphate. Phosphatidate + CoA <=> 1-Acyl-sn-glycerol 3-phosphate + Acyl-CoA (R02241, EC 2.3.1.51). Catalysed by 1-acyl-sn-glycerol-3-phosphate acyltransferase: plsC (Atu3609).
1,2-Diacyl-sn-glycerol <=> Phosphatidate. ATP + 1,2-Diacyl-sn-glycerol <=> ADP + Phosphatidate (R02240, EC 2.7.1.107). Catalysed by diacylglycerol kinase (ATP): dgk (Atu1889).
Phosphatidylethanolamine <=> Phosphatidyl-N-methylethanolamine. S-Adenosyl-L-methionine + Phosphatidylethanolamine <=> S-Adenosyl-L-homocysteine + Phosphatidyl-N-methylethanolamine (R02056, EC 2.1.1.17). Catalysed by phosphatidylethanolamine/phosphatidyl-N-methylethanolamine N-methyltransferase: Atu0300.
Phosphatidyl-N-methylethanolamine <=> Phosphatidyl-N-dimethylethanolamine. S-Adenosyl-L-methionine + Phosphatidyl-N-methylethanolamine <=> S-Adenosyl-L-homocysteine + Phosphatidyl-N-dimethylethanolamine (R03424, EC 2.1.1.71). Catalysed by phosphatidylethanolamine/phosphatidyl-N-methylethanolamine N-methyltransferase: Atu0300.
Phosphatidyl-N-dimethylethanolamine <=> Phosphatidylcholine. S-Adenosyl-L-methionine + Phosphatidyl-N-dimethylethanolamine <=> S-Adenosyl-L-homocysteine + Phosphatidylcholine (R01320, EC 2.1.1.71). Catalysed by phosphatidylethanolamine/phosphatidyl-N-methylethanolamine N-methyltransferase: Atu0300.
ADP <=> ATP. ATP + NDP <=> ADP + Nucleoside triphosphate (R00331, EC 2.7.4.6). Catalysed by nucleoside-diphosphate kinase: ndk (Atu1122).
L-Glutamate 5-semialdehyde <=> L-Glutamyl 5-phosphate. L-Glutamate 5-semialdehyde + Orthophosphate + NADP+ <=> L-Glutamyl 5-phosphate + NADPH + H+ (R03313, EC 1.2.1.41). Catalysed by glutamate-5-semialdehyde dehydrogenase: proA (Atu2779).
N-Acetyl-L-glutamate 5-semialdehyde <=> N-Acetyl-L-glutamate 5-phosphate. N-Acetyl-L-glutamate 5-semialdehyde + Orthophosphate + NADP+ <=> N-Acetyl-L-glutamate 5-phosphate + NADPH + H+ (R03443, EC 1.2.1.38). Catalysed by N-acetyl-gamma-glutamyl-phosphate reductase: argC (Atu1244).
